One subsystem of SRR9274568.asm1 (Gibbons-Lab/2021_microbiome_course_data), a genome-scale metabolic model of an organism or community that the file does not name: 3 reactions and 1 gene.
The model file names no subsystems; reactions are grouped by the subsystem or pathway that their identifiers have in BiGG, VMH, KEGG or MetaCyc, so a group may be only a fragment of its pathway.

1. Release of biotin across the basolatral membrane
   Biotin [cytosol] ⇌ Biotin [extracellular space]
   Genes: k141_25_269
   Rhea 28458, 28459; MetaNetX MNXR96333

2. IBTOLt
   Isobutanol [cytosol] → Isobutanol [extracellular space]

3. Succinate transport via diffusion
   Succinate [extracellular space] ⇌ Succinate [cytosol]
   MetaNetX MNXR104619

Subsystem: Transport of unknown mechanism